KBase model GCF_000328765.2: Ubiquinone and other terpenoid-quinone biosynthesis
Organism: Tepidanaerobacter acetatoxydans Re1
12 reactions and 6 genes.
The model file names no subsystems; reactions are grouped by the subsystem or pathway that their identifiers have in BiGG, VMH, KEGG or MetaCyc, so a group may be only a fragment of its pathway.

1. L-Tyrosine:2-oxoglutarate aminotransferase, EC 2.6.1.1, 2.6.1.5, 2.6.1.57
   2-Oxoglutarate + L-Tyrosine <=> L-Glutamate + p-hydroxyphenylpyruvate  (cytosol)
   Genes: (TEPIRE1_RS10075 and TEPIRE1_RS05320 and TEPIRE1_RS06640 and TEPIRE1_RS12670) or (TEPIRE1_RS03355 and TEPIRE1_RS10160)

2. Chorismate hydroxymutase, EC 5.4.4.2, 5.4.99.6
   Chorismate => Isochorismate  (cytosol)

3. chorismate pyruvate-lyase (4-hydroxybenzoate-forming), EC 4.1.3.40
   Chorismate => Pyruvate + 4-Hydroxybenzoate  (cytosol)

4. all-trans-octaprenyl-diphosphate:4-hydroxybenzoate 3-octaprenyltransferase, EC 2.5.1.-, 2.5.1.39
   4-Hydroxybenzoate + Farnesylfarnesylgeraniol => PPi + H+ + 3-Octaprenyl-4-hydroxybenzoate  (cytosol)

5. 3-octaprenyl-4-hydroxybenzoate carboxy-lyase, EC 4.1.1.-
   H+ + 3-Octaprenyl-4-hydroxybenzoate => CO2 + 2-Octaprenylphenol  (cytosol)

6. rxn03397_c0, EC 2.1.1.201
   S-Adenosyl-L-methionine + 2-Octaprenyl-6-methoxy-1,4-benzoquinone => S-Adenosyl-homocysteine + H+ + 2-Octaprenyl-3-methyl-6-methoxy-1,4-benzoquinone  (cytosol)

7. 2-Octaprenyl-3-methyl-6-methoxy-1,4-benzoquinone ,NADPH2:oxygen oxidoreductase, EC 1.14.13.-
   NADPH + O2 + H+ + 2-Octaprenyl-3-methyl-6-methoxy-1,4-benzoquinone => H2O + NADP + 2-Octaprenyl-3-methyl-5-hydroxy-6-methoxy-1,4-benzoquinone  (cytosol)

8. 3-demethylubiquinone-9 3-o-methyltransferase, EC 2.1.1.64
   S-Adenosyl-L-methionine + 2-Octaprenyl-3-methyl-5-hydroxy-6-methoxy-1,4-benzoquinone => S-Adenosyl-homocysteine + H+ + Ubiquinone-8  (cytosol)

9. (1R,6R)-6-hydroxy-2-succinylcyclohexa-2,4-diene-1-carboxylate hydrolyase (2-succinylbenzoate-forming), EC 4.2.1.113
   SHCHC => H2O + Succinylbenzoate  (cytosol)

10. O-Succinylbenzoate:CoA ligase (AMP-forming), EC 6.2.1.26
   ATP + CoA + Succinylbenzoate => PPi + AMP + H+ + Succinylbenzoyl-CoA  (cytosol)

11. O-Succinylbenzoyl-CoA 1,4-dihydroxy-2-naphthoate-lyase, EC 4.1.3.36
   Succinylbenzoyl-CoA => CoA + 1-4-Dihydroxy-2-naphthoate  (cytosol)

12. S-adenosyl-L-methionine:3-(all-trans-octaprenyl)benzene-1,2-diol 2-O-methyltransferase, EC 2.1.1.222
   S-Adenosyl-L-methionine + 2-Octaprenyl-6-hydroxyphenol => S-Adenosyl-homocysteine + H+ + 2-Octaprenyl-6-methoxyphenol  (cytosol)